Alcanivorax-pacificus (paromita98/RECONSTRUCTION-OF-GENOME-SCALE-METABOLIC-MODEL): ceramide and sphingolipid recycling and degradation (yeast)
Organism: Isoalcanivorax pacificus
56 reactions and 9 genes.

1. 2,5-dioxopentanoate:NADP+ 5-oxidoreductase (rxn00196_c0), EC 1.2.1.3, 1.1.1.70
   H2O + NADP + 2,5-Dioxopentanoate <=> 2 H+ + 2-Oxoglutarate + NADPH  (cytosol)
   Genes: NZ_CP004387_1_122227_120842 or NZ_CP004387_1_1313440_1312046 or NZ_CP004387_1_1556292_1557737 or NZ_CP004387_1_1605592_1607118 or NZ_CP004387_1_2084304_2082997 or NZ_CP004387_1_2840648_2839215 or NZ_CP004387_1_773321_771885

2. Acetaldehyde:NAD+ oxidoreductase (rxn00506_c0), EC 1.2.1.5
   H2O + NAD + Acetaldehyde => 2 H+ + NADH + Acetate  (cytosol)
   Genes: NZ_CP004387_1_122227_120842 or NZ_CP004387_1_1313440_1312046 or NZ_CP004387_1_1556280_1557737 or NZ_CP004387_1_1605592_1607118 or NZ_CP004387_1_2084304_2082997 or NZ_CP004387_1_773321_771885

3. 3-aminopropanal:NAD+ oxidoreductase (rxn00653_c0), EC 1.2.1.5
   2 H+ + NADH + beta-Alanine <=> H2O + NAD + 3-Aminopropanal  (cytosol)
   Genes: NZ_CP004387_1_122227_120842 or NZ_CP004387_1_1313440_1312046 or NZ_CP004387_1_1556280_1557737 or NZ_CP004387_1_1605592_1607118 or NZ_CP004387_1_2084304_2082997 or NZ_CP004387_1_773321_771885

4. Butanoate:CoA ligase (AMP-forming) (rxn00873_c0), EC 6.2.1.3
   ATP + CoA + Butyrate => PPi + H+ + AMP + Butyryl-CoA  (cytosol)

5. Palmitate:CoA ligase (AMP-forming) (rxn00947_c0), EC 6.2.1.3
   ATP + CoA + Palmitate => PPi + H+ + AMP + Palmitoyl-CoA  (cytosol)

6. D-Glyceraldehyde:NAD+ oxidoreductase (rxn01286_c0), EC 1.2.1.3, 1.1.1.70
   H2O + NAD + D-Glyceraldehyde => 2 H+ + NADH + Glycerate  (cytosol)
   Genes: NZ_CP004387_1_122227_120842 or NZ_CP004387_1_1313440_1312046 or NZ_CP004387_1_1556292_1557737 or NZ_CP004387_1_1605592_1607118 or NZ_CP004387_1_2084304_2082997 or NZ_CP004387_1_773321_771885

7. 4-Aminobutyraldehyde:NAD+ oxidoreductase (rxn01459_c0), EC 1.2.1.3, 1.1.1.70
   H2O + NADP + 4-Aminobutanal => 2 H+ + NADPH + GABA  (cytosol)
   Genes: NZ_CP004387_1_122227_120842 or NZ_CP004387_1_1313440_1312046 or NZ_CP004387_1_1556292_1557737 or NZ_CP004387_1_1605592_1607118 or NZ_CP004387_1_2084304_2082997 or NZ_CP004387_1_773321_771885

8. 4-aminobutanal:NAD+ 1-oxidoreductase (rxn01851_c0), EC 1.2.1.3, 1.1.1.70
   H2O + NAD + 4-Aminobutanal => 2 H+ + NADH + GABA  (cytosol)
   Genes: NZ_CP004387_1_122227_120842 or NZ_CP004387_1_1313440_1312046 or NZ_CP004387_1_1556292_1557737 or NZ_CP004387_1_1605592_1607118 or NZ_CP004387_1_2084304_2082997 or NZ_CP004387_1_773321_771885

9. Indole-3-acetaldehyde:NAD+ oxidoreductase (rxn01937_c0), EC 1.2.1.3, 1.1.1.70
   H2O + NAD + Indoleacetaldehyde <=> 2 H+ + NADH + Indoleacetate  (cytosol)
   Genes: NZ_CP004387_1_122227_120842 or NZ_CP004387_1_1313440_1312046 or NZ_CP004387_1_1556292_1557737 or NZ_CP004387_1_1605592_1607118 or NZ_CP004387_1_2084304_2082997 or NZ_CP004387_1_773321_771885

10. 2-Propyn-1-al:NAD+ oxidoreductase (rxn02106_c0), EC 1.2.1.3, 1.1.1.70
   H2O + NAD + 2-Propyn-1-al <=> 2 H+ + NADH + Propynoate  (cytosol)
   Genes: NZ_CP004387_1_122227_120842 or NZ_CP004387_1_1313440_1312046 or NZ_CP004387_1_1556292_1557737 or NZ_CP004387_1_1605592_1607118 or NZ_CP004387_1_2084304_2082997 or NZ_CP004387_1_773321_771885

11. D-Glucuronolactone:NAD+ oxidoreductase (rxn02122_c0), EC 1.2.1.3, 1.1.1.70
   2 H2O + NAD + Glucurone => 3 H+ + NADH + D-Glucarate  (cytosol)
   Genes: NZ_CP004387_1_122227_120842 or NZ_CP004387_1_1313440_1312046 or NZ_CP004387_1_1556292_1557737 or NZ_CP004387_1_1605592_1607118 or NZ_CP004387_1_2084304_2082997 or NZ_CP004387_1_773321_771885

12. 4-Trimethylammoniobutanal:NAD+ 1-oxidoreductase (rxn02350_c0), EC 1.2.1.47
   H2O + NAD + 4-Trimethylammoniobutanal <=> 2 H+ + NADH + gamma-butyrobetaine  (cytosol)
   Genes: NZ_CP004387_1_122227_120842 or NZ_CP004387_1_1313383_1312028 or NZ_CP004387_1_1556292_1557737 or NZ_CP004387_1_1605592_1607118 or NZ_CP004387_1_2084304_2082997 or NZ_CP004387_1_2840648_2839215 or NZ_CP004387_1_773321_771885

13. 3,4-Dihydroxyphenylacetaldehyde:NAD+ oxidoreductase (rxn02364_c0), EC 1.2.1.5
   H2O + NAD + Protocatechuatealdehyde <=> 2 H+ + NADH + Homoprotocatechuate  (cytosol)
   Genes: NZ_CP004387_1_122227_120842 or NZ_CP004387_1_1313440_1312046 or NZ_CP004387_1_1556280_1557737 or NZ_CP004387_1_1605592_1607118 or NZ_CP004387_1_2084304_2082997 or NZ_CP004387_1_773321_771885

14. (S)-Methylmalonate semialdehyde:NAD+ oxidoreductase (rxn02729_c0), EC 1.2.1.3, 1.1.1.70
   H2O + NAD + 3-Oxo-2-methylpropanoate <=> 2 H+ + NADH + Methylmalonate  (cytosol)
   Genes: NZ_CP004387_1_122227_120842 or NZ_CP004387_1_1313440_1312046 or NZ_CP004387_1_1556292_1557737 or NZ_CP004387_1_1605592_1607118 or NZ_CP004387_1_2084304_2082997 or NZ_CP004387_1_773321_771885

15. Imidazole acetaldehyde:NAD+ oxidoreductase (rxn02853_c0), EC 1.2.1.3, 1.1.1.70
   H2O + NAD + Imidazole acetaldehyde <=> 2 H+ + NADH + 4-Imidazoleacetate  (cytosol)
   Genes: NZ_CP004387_1_122227_120842 or NZ_CP004387_1_1313440_1312046 or NZ_CP004387_1_1556292_1557737 or NZ_CP004387_1_1605592_1607118 or NZ_CP004387_1_2084304_2082997 or NZ_CP004387_1_773321_771885

16. 3alpha,7alpha-Dihydroxy-5beta-cholestan-26-al:NAD+ oxidoreductase (rxn03106_c0), EC 1.2.1.3, 1.1.1.70
   H2O + NAD + 3alpha,7alpha-Dihydroxy-5beta-cholestan-26-al <=> 2 H+ + NADH + 3alpha,7alpha-Dihydroxy-5beta-cholestanate  (cytosol)
   Genes: NZ_CP004387_1_122227_120842 or NZ_CP004387_1_1313440_1312046 or NZ_CP004387_1_1556292_1557737 or NZ_CP004387_1_1605592_1607118 or NZ_CP004387_1_2084304_2082997 or NZ_CP004387_1_773321_771885

17. 3,4-Dihydroxymandelaldehyde:NAD+ oxidoreductase (rxn03335_c0), EC 1.2.1.5
   H2O + NAD + 3,4-Dihydroxymandelaldehyde <=> 2 H+ + NADH + Dihydroxymandelic acid  (cytosol)
   Genes: NZ_CP004387_1_122227_120842 or NZ_CP004387_1_1313440_1312046 or NZ_CP004387_1_1556280_1557737 or NZ_CP004387_1_1605592_1607118 or NZ_CP004387_1_2084304_2082997 or NZ_CP004387_1_773321_771885

18. 3-Methoxy-4-hydroxyphenylglycolaldehyde:NAD+ oxidoreductase (rxn03343_c0), EC 1.2.1.5
   H2O + NAD + 3-Methoxy-4-hydroxyphenylglycolaldehyde <=> 2 H+ + NADH + Vanillylmandelic acid  (cytosol)
   Genes: NZ_CP004387_1_122227_120842 or NZ_CP004387_1_1313440_1312046 or NZ_CP004387_1_1556280_1557737 or NZ_CP004387_1_1605592_1607118 or NZ_CP004387_1_2084304_2082997 or NZ_CP004387_1_773321_771885

19. 5-Hydroxyindoleacetaldehyde:NAD+ oxidoreductase (rxn03354_c0), EC 1.2.1.3, 1.1.1.70
   H2O + NAD + 5-Hydroxyindoleacetaldehyde <=> 2 H+ + NADH + 5-Hydroxyindoleacetate  (cytosol)
   Genes: NZ_CP004387_1_122227_120842 or NZ_CP004387_1_1313440_1312046 or NZ_CP004387_1_1556292_1557737 or NZ_CP004387_1_1605592_1607118 or NZ_CP004387_1_2084304_2082997 or NZ_CP004387_1_773321_771885

20. N4-Acetylaminobutanal:NAD+ oxidoreductase (rxn03423_c0), EC 1.2.1.3, 1.1.1.70
   H2O + NAD + N4-Acetylaminobutanal <=> 2 H+ + NADH + 4-Acetamidobutanoate  (cytosol)
   Genes: NZ_CP004387_1_122227_120842 or NZ_CP004387_1_1313440_1312046 or NZ_CP004387_1_1556292_1557737 or NZ_CP004387_1_1605592_1607118 or NZ_CP004387_1_2084304_2082997 or NZ_CP004387_1_773321_771885

21. Chloroacetaldehyde:NAD+ oxidoreductase (rxn03598_c0), EC 1.2.1.3, 1.1.1.70
   H2O + NAD + 2-Chloroethanal <=> 2 H+ + NADH + Chloroacetic acid  (cytosol)
   Genes: NZ_CP004387_1_122227_120842 or NZ_CP004387_1_1313440_1312046 or NZ_CP004387_1_1556292_1557737 or NZ_CP004387_1_1605592_1607118 or NZ_CP004387_1_2084304_2082997 or NZ_CP004387_1_773321_771885

22. Aldehyde:NAD+ oxidoreductase (rxn04234_c0), EC 1.2.1.3, 1.1.1.70
   H2O + NAD + Perillaldehyde <=> 2 H+ + NADH + Perillic acid  (cytosol)
   Genes: NZ_CP004387_1_122227_120842 or NZ_CP004387_1_1313440_1312046 or NZ_CP004387_1_1556292_1557737 or NZ_CP004387_1_1605592_1607118 or NZ_CP004387_1_2084304_2082997 or NZ_CP004387_1_773321_771885

23. FACOAL140(ISO) (rxn05247_c0), EC 6.2.1.3
   ATP + CoA + fa1 => PPi + AMP + fa1coa  (cytosol)

24. FACOAL150(anteiso) (rxn05248_c0), EC 6.2.1.3
   ATP + CoA + fa4 => PPi + AMP + fa4coa  (cytosol)

25. FACOAL150(ISO) (rxn05249_c0), EC 6.2.1.3
   ATP + CoA + fa3 => PPi + AMP + fa3coa  (cytosol)

26. FACOAL160(ISO) (rxn05250_c0), EC 6.2.1.3
   ATP + CoA + fa6 => PPi + AMP + fa6coa  (cytosol)

27. FACOAL170(anteiso) (rxn05251_c0), EC 6.2.1.3
   ATP + CoA + fa12 => PPi + AMP + fa12coa  (cytosol)

28. FACOAL170(ISO) (rxn05252_c0), EC 6.2.1.3
   ATP + CoA + fa11 => PPi + AMP + fa11coa  (cytosol)

29. acyl-coenzyme A ligase (rxn05736_c0), EC 6.2.1.3
   ATP + CoA + Myristic acid => PPi + H+ + AMP + Myristoyl-CoA  (cytosol)

30. fatty-acid-CoA ligase (decanoate transport via vectoral Co-A coupling) (rxn08448_c0), EC 6.2.1.3
   ATP [cytosol] + CoA [cytosol] + H+ [extracellular space] + Decanoate [extracellular space] => PPi [cytosol] + 2 H+ [cytosol] + AMP [cytosol] + Decanoyl-CoA [cytosol]

31. fatty-acid-CoA ligase (dodecanoate transport via vectoral Co-A coupling) (rxn08449_c0), EC 6.2.1.3
   ATP [cytosol] + CoA [cytosol] + H+ [extracellular space] + ddca [extracellular space] => PPi [cytosol] + 2 H+ [cytosol] + AMP [cytosol] + Lauroyl-CoA [cytosol]

32. fatty-acid-CoA ligase (tetradecanoate transport via vectoral Co-A coupling) (rxn08450_c0), EC 6.2.1.3
   ATP [cytosol] + CoA [cytosol] + H+ [extracellular space] + Myristic acid [extracellular space] => PPi [cytosol] + 2 H+ [cytosol] + AMP [cytosol] + Myristoyl-CoA [cytosol]

33. fatty-acid-CoA ligase (tetradecenoate transport via vectoral Co-A coupling) (rxn08451_c0), EC 6.2.1.3
   ATP [cytosol] + CoA [cytosol] + H+ [extracellular space] + tetradecenoate [extracellular space] => PPi [cytosol] + H+ [cytosol] + AMP [cytosol] + Tetradecenoyl-CoA [cytosol]

34. fatty-acid-CoA ligase (hexadecanoate transport via vectoral Co-A coupling) (rxn08452_c0), EC 6.2.1.3
   ATP [cytosol] + CoA [cytosol] + H+ [extracellular space] + Palmitate [extracellular space] => PPi [cytosol] + 2 H+ [cytosol] + AMP [cytosol] + Palmitoyl-CoA [cytosol]

35. fatty-acid-CoA ligase (hexadecenoate transport via vectoral Co-A coupling) (rxn08453_c0), EC 6.2.1.3
   ATP [cytosol] + CoA [cytosol] + H+ [extracellular space] + hexadecenoate [extracellular space] => PPi [cytosol] + H+ [cytosol] + AMP [cytosol] + Hexadecenoyl-CoA [cytosol]

36. fatty-acid-CoA ligase (octadecanoate transport via vectoral Co-A coupling) (rxn08454_c0), EC 6.2.1.3
   ATP [cytosol] + CoA [cytosol] + H+ [extracellular space] + ocdca [extracellular space] => PPi [cytosol] + 2 H+ [cytosol] + AMP [cytosol] + strcoa [cytosol]

37. fatty-acid-CoA ligase (octadecenoate transport via vectoral Co-A coupling) (rxn08455_c0), EC 6.2.1.3
   ATP [cytosol] + CoA [cytosol] + H+ [extracellular space] + octadecenoate [extracellular space] => PPi [cytosol] + H+ [cytosol] + AMP [cytosol] + Octadecenoyl-CoA [cytosol]

38. fatty-acid-CoA ligase (hexanoate transport via vectoral Co-A coupling) (rxn08456_c0), EC 6.2.1.3
   ATP [cytosol] + CoA [cytosol] + H+ [extracellular space] + Hexanoate [extracellular space] => PPi [cytosol] + 2 H+ [cytosol] + AMP [cytosol] + Hexanoyl-CoA [cytosol]

39. fatty-acid-CoA ligase (octanoate transport via vectoral Co-A coupling) (rxn08457_c0), EC 6.2.1.3
   ATP [cytosol] + CoA [cytosol] + H+ [extracellular space] + octanoate [extracellular space] => PPi [cytosol] + 2 H+ [cytosol] + AMP [cytosol] + Octanoyl-CoA [cytosol]

40. fatty-acid--CoA ligase (octadecynoate) (rxn09447_c0), EC 6.2.1.3
   ATP + CoA + octadecynoate => PPi + AMP + Octadecynoyl-CoA  (cytosol)

41. acyl-coenzyme A ligase (rxn09449_c0), EC 6.2.1.3
   ATP + CoA + ocdca => PPi + H+ + AMP + strcoa  (cytosol)

42. acyl-coenzyme A ligase (rxn09452_c0), EC 6.2.1.3
   ATP + CoA + ddca => PPi + H+ + AMP + Lauroyl-CoA  (cytosol)

43. fatty-acid--CoA ligase (decanoate), peroxisomal (rxn09453_c0), EC 6.2.1.3
   ATP + CoA + Decanoate => PPi + H+ + AMP + Decanoyl-CoA  (cytosol)

44. 1-octanal dehydrogenase (NAD+) (rxn09975_c0), EC 1.2.1.3, 1.1.1.70
   H2O + NAD + octanal <=> 2 H+ + NADH + octanoate  (cytosol)
   Genes: NZ_CP004387_1_122227_120842 or NZ_CP004387_1_1313440_1312046 or NZ_CP004387_1_1556292_1557737 or NZ_CP004387_1_1605592_1607118 or NZ_CP004387_1_2084304_2082997 or NZ_CP004387_1_773321_771885

45. octanoyl-CoA ligase (rxn09444_c0), EC 6.2.1.3
   ATP + CoA + octanoate => PPi + H+ + AMP + Octanoyl-CoA  (cytosol)

46. fatty aldehyde dehydrogenase (rxn19124_c0), EC 1.2.1.3, 1.1.1.70
   H2O + NAD + 1-Octanal <=> 2 H+ + NADH + octanoate  (cytosol)
   Genes: NZ_CP004387_1_122227_120842 or NZ_CP004387_1_1313440_1312046 or NZ_CP004387_1_1556292_1557737 or NZ_CP004387_1_1605592_1607118 or NZ_CP004387_1_2084304_2082997 or NZ_CP004387_1_773321_771885

47. fatty-acid--CoA ligase (Iso-C16:1) (rxn10019_c0), EC 6.2.1.3
   ATP + CoA + Fatty acid (Iso-C16:1) <=> PPi + H+ + AMP + Iso-C16:1 CoA  (cytosol)

48. fatty-acid--CoA ligase (anteiso-C17:1) (rxn10020_c0), EC 6.2.1.3
   ATP + CoA + Fatty acid (Anteiso-C17:1) <=> PPi + H+ + AMP + Anteiso-C17:1 CoA  (cytosol)

49. fatty-acid--CoA ligase (Iso-C17:1) (rxn10021_c0), EC 6.2.1.3
   ATP + CoA + Fatty acid (Iso-C17:1) <=> PPi + H+ + AMP + Iso-C17:1 CoA  (cytosol)

50. fatty-acid--CoA ligase (Iso-C14:0) (rxn10404_c0), EC 6.2.1.3
   ATP + CoA + fa1 => PPi + AMP + Iso-C14:0 CoA  (cytosol)

51. fatty-acid--CoA ligase (anteiso-C15:0) (rxn10405_c0), EC 6.2.1.3
   ATP + CoA + fa4 => PPi + AMP + Anteiso-C15:0 CoA  (cytosol)

52. fatty-acid--CoA ligase (Iso-C15:0) (rxn10406_c0), EC 6.2.1.3
   ATP + CoA + fa3 => PPi + AMP + Iso-C15:0 CoA  (cytosol)

53. fatty-acid--CoA ligase (Iso-C16:0) (rxn10407_c0), EC 6.2.1.3
   ATP + CoA + fa6 => PPi + AMP + Iso-C16:0 CoA  (cytosol)

54. fatty-acid--CoA ligase (Iso-C17:0) (rxn10409_c0), EC 6.2.1.3
   ATP + CoA + fa11 => PPi + AMP + Iso-C17:0 CoA  (cytosol)

55. acyl coa transferase (c18:1(c9)) (rxn12282_c0), EC 6.2.1.3
   ATP + CoA + Oleate => PPi + H+ + AMP + cis-octadec-9-enoyl-coa  (cytosol)

56. 3-Butyn-1-al:NAD+ oxidoreductase (rxn33160_c0), EC 1.2.1.3, 1.1.1.70
   H2O + NAD + 3-Butyn-1-al <=> 2 H+ + NADH + 3-Butynoate  (cytosol)
   Genes: NZ_CP004387_1_122227_120842 or NZ_CP004387_1_1313440_1312046 or NZ_CP004387_1_1556292_1557737 or NZ_CP004387_1_1605592_1607118 or NZ_CP004387_1_2084304_2082997 or NZ_CP004387_1_773321_771885